One subsystem of Path2Models BMID000000141870, a genome-scale metabolic model of Bacillus cellulosilyticus (strain ATCC 21833 / DSM 2522 / FERM P-1141 / JCM 9156 / N-4): 29 reactions and 39 genes.
The model assigns no subsystems; reactions are grouped by the KEGG pathway of their KEGG reaction, so a group may be only a fragment of its pathway. Arrows are two-way because the pipeline did not curate directions.

1. L-serine hydro-lyase [adding 1-C-(indol-3-yl)glycerol 3-phosphate; L-tryptophan and glyceraldehyde-3-phosphate-forming], EC 4.2.1.20
   H2O + D-glyceraldehyde 3-phosphate + L-tryptophan zwitterion <=> L-serine + (1S,2R)-1-C-(indol-3-yl)glycerol 3-phosphate(2-)  (intracellular)
   Genes: Bcell_0516 or Bcell_1879 or Bcell_1880 or MetaCyc_GHTT_561_MONOMER or MetaCyc_GHTT_1951_MONOMER or MetaCyc_GHTT_1952_MONOMER

2. (1S,2R)-1-C-(indol-3-yl)glycerol 3-phosphate D-glyceraldehyde-3-phosphate-lyase, EC 4.1.2.8, 4.2.1.20
   indole + D-glyceraldehyde 3-phosphate <=> (1S,2R)-1-C-(indol-3-yl)glycerol 3-phosphate(2-)  (intracellular)
   Genes: Bcell_1880 or MetaCyc_GHTT_561_MONOMER or MetaCyc_GHTT_1951_MONOMER or MetaCyc_GHTT_1952_MONOMER

3. 1-(2-Carboxyphenylamino)-1-deoxy-D-ribulose-5-phosphate carboxy-lyase(cyclizing), EC 4.1.1.48
   H(+) + 1-(2-carboxylatophenylamino)-1-deoxy-D-ribulose 5-phosphate(3-) <=> CO(2) + H2O + (1S,2R)-1-C-(indol-3-yl)glycerol 3-phosphate(2-)  (intracellular)
   Genes: Bcell_1878 or MetaCyc_GHTT_1950_MONOMER

4. prephenate hydro-lyase (decarboxylating; phenylpyruvate-forming), EC 1.3.1.12, 4.2.1.51, 4.2.1.91
   H(+) + prephenate <=> CO(2) + H2O + keto-phenylpyruvate  (intracellular)
   Genes: Bcell_1486 or MetaCyc_GHTT_1551_MONOMER

5. L-arogenate hydro-lyase (decarboxylating; L-phenylalanine-forming), EC 4.2.1.51, 4.2.1.91
   H(+) + L-arogenate(1-) <=> CO(2) + H2O + L-phenylalanine  (intracellular)
   Genes: Bcell_1486

6. Prephenate:NAD+ oxidoreductase(decarboxylating), EC 1.3.1.12, 1.3.1.43, 1.3.1.52
   prephenate + NAD(+) <=> NADH(2-) + CO(2) + 3-(4-hydroxyphenyl)pyruvate  (intracellular)
   Genes: Bcell_1882 or MetaCyc_GHTT_1954_MONOMER

7. L-tyrosine:2-oxoglutarate aminotransferase, EC 2.6.1.1, 2.6.1.5, 2.6.1.57, 2.6.1.9
   2-oxoglutarate + L-tyrosine zwitterion <=> 3-(4-hydroxyphenyl)pyruvate + L-glutamate  (intracellular)
   Genes: Bcell_1881

8. Prephenate:NADP+ oxidoreductase(decarboxylating), EC 1.3.1.13, 1.3.1.43
   CO(2) + 3-(4-hydroxyphenyl)pyruvate + NADPH <=> NADP(+) + prephenate  (intracellular)
   Genes: Bcell_1882

9. Shikimate:NADP+ 3-oxidoreductase, EC 1.1.1.25, 1.1.1.282
   H(+) + NADPH + 3-Dehydroshikimate <=> NADP(+) + shikimate  (intracellular)
   Genes: Bcell_1568 or MetaCyc_GHTT_1634_MONOMER

10. ATP:shikimate 3-phosphotransferase, EC 2.7.1.71
   H(+) + 3-phosphoshikimate + ADP <=> ATP + shikimate  (intracellular)
   Genes: Bcell_1682 or MetaCyc_GHTT_685_MONOMER or MetaCyc_GHTT_1753_MONOMER

11. Shikimate:pyrroloquinoline-quinone 3-oxidoreductase, EC 1.1.5.8, 1.1.99.25
   3-Dehydroshikimate + pyrroloquinoline quinol(3-) <=> pyrroloquinoline quinone + shikimate  (intracellular)
   Genes: Bcell_1568

12. shikimate:NAD+ 3-oxidoreductase, EC 1.1.1.-, 1.1.1.25, 1.1.1.282
   H(+) + NADH(2-) + 3-Dehydroshikimate <=> shikimate + NAD(+)  (intracellular)
   Genes: Bcell_1568

13. L-phenylalanine:NAD+ oxidoreductase (deaminating), EC 1.4.1.20, 1.4.1.9
   H2O + NAD(+) + L-phenylalanine <=> H(+) + NADH(2-) + NH4(+) + keto-phenylpyruvate  (intracellular)
   Genes: Bcell_1881

14. chorismate pyruvate-lyase (amino-accepting; anthranilate-forming), EC 4.1.3.27
   H(+) + anthranilate + H2O + pyruvate <=> NH4(+) + chorismate(2-)  (intracellular)
   Genes: Bcell_1876

15. 5-O-(1-Carboxyvinyl)-3-phosphoshikimate phosphate-lyase (chorismate-forming), EC 4.2.3.5
   chorismate(2-) + phosphate <=> 5-O-(1-carboxylatovinyl)-3-phosphonatoshikimate  (intracellular)
   Genes: Bcell_1873 or MetaCyc_GHTT_1945_MONOMER

16. Phosphoenolpyruvate:3-phosphoshikimate 5-O-(1-carboxyvinyl)-transferase, EC 2.5.1.19
   3-phosphoshikimate + phosphoenolpyruvate <=> 5-O-(1-carboxylatovinyl)-3-phosphonatoshikimate + phosphate  (intracellular)
   Genes: Bcell_1883 or MetaCyc_GHTT_1955_MONOMER

17. Chorismate pyruvate-lyase (amino-accepting), EC 4.1.3.27
   H(+) + anthranilate + pyruvate + L-glutamate <=> chorismate(2-) + L-glutamine zwitterion  (intracellular)
   Genes: Bcell_1876 or MetaCyc_GHTT_81_MONOMER or MetaCyc_GHTT_1948_MONOMER

18. Chorismate pyruvatemutase, EC 5.4.99.5
   chorismate(2-) <=> prephenate  (intracellular)
   Genes: Bcell_1485 or Bcell_1875 or Bcell_3274 or MetaCyc_GHTT_1947_MONOMER

19. L-Phenylalanine:oxygen oxidoreductase (deaminating), EC 1.4.3.2
   H2O + dioxygen + L-phenylalanine <=> NH4(+) + keto-phenylpyruvate + hydrogen peroxide  (intracellular)
   Genes: Bcell_1881

20. L-Tyrosine:oxygen oxidoreductase (deaminating), EC 1.4.3.2
   H(+) + H2O + dioxygen + L-tyrosine zwitterion <=> H(+) + NH4(+) + 3-(4-hydroxyphenyl)pyruvate + hydrogen peroxide  (intracellular)
   Genes: Bcell_1881

21. L-tyrosine:pyruvate aminotransferase, EC 2.6.1.58
   pyruvate + L-tyrosine zwitterion <=> 3-(4-hydroxyphenyl)pyruvate + L-alanine zwitterion  (intracellular)
   Genes: Bcell_1881

22. L-phenylalanine:pyruvate aminotransferase, EC 2.6.1.58
   pyruvate + L-phenylalanine <=> keto-phenylpyruvate + L-alanine zwitterion  (intracellular)
   Genes: Bcell_1881

23. L-Phenylalanine:2-oxoglutarate aminotransferase, EC 2.6.1.1, 2.6.1.24, 2.6.1.42, 2.6.1.5, 2.6.1.57, 2.6.1.58, 2.6.1.60, 2.6.1.7, 2.6.1.9
   2-oxoglutarate + L-phenylalanine <=> keto-phenylpyruvate + L-glutamate  (intracellular)
   Genes: Bcell_1881

24. L-serine hydro-lyase (adding indole; L-tryptophan-forming), EC 4.2.1.122, 4.2.1.20
   H2O + L-tryptophan zwitterion <=> indole + L-serine  (intracellular)
   Genes: Bcell_0516 or Bcell_1879 or Bcell_1880 or MetaCyc_GHTT_561_MONOMER or MetaCyc_GHTT_1951_MONOMER or MetaCyc_GHTT_1952_MONOMER

25. Phosphoenolpyruvate:D-erythrose-4-phosphate C-(1-carboxyvinyl)transferase (phosphate hydrolysing, 2-carboxy-2-oxoethyl-forming), EC 2.5.1.54, 4.1.2.15
   H2O + D-erythrose 4-phosphate(2-) + phosphoenolpyruvate <=> 7-phospho-2-dehydro-3-deoxy-D-arabino-heptonate + phosphate  (intracellular)
   Genes: Bcell_3274 or MetaCyc_GHTT_3362_MONOMER

26. 2-Dehydro-3-deoxy-D-arabino-heptonate 7-phosphate phosphate-lyase (cyclyzing), EC 4.2.3.4, 4.6.1.3
   (-)-3-dehydroquinate + phosphate <=> 7-phospho-2-dehydro-3-deoxy-D-arabino-heptonate  (intracellular)
   Genes: Bcell_1874 or MetaCyc_GHTT_2312_MONOMER or MetaCyc_GHTT_1946_MONOMER

27. N-(5-Phospho-D-ribosyl)anthranilate:pyrophosphate phosphoribosyl-transferase, EC 2.4.2.18
   anthranilate + 5-phosphoribosyl diphosphate <=> diphosphate(3-) + N-(5-phosphonato-beta-D-ribosyl)anthranilate  (intracellular)
   Genes: Bcell_0875 or Bcell_1877 or MetaCyc_GHTT_920_MONOMER or MetaCyc_GHTT_1949_MONOMER

28. N-(5-Phospho-beta-D-ribosyl)anthranilate ketol-isomerase, EC 5.3.1.24
   N-(5-phosphonato-beta-D-ribosyl)anthranilate <=> 1-(2-carboxylatophenylamino)-1-deoxy-D-ribulose 5-phosphate(3-)  (intracellular)
   Genes: Bcell_1879 or MetaCyc_GHTT_1951_MONOMER

29. 3-Dehydroquinate hydro-lyase, EC 4.2.1.10
   H2O + 3-Dehydroshikimate <=> (-)-3-dehydroquinate  (intracellular)
   Genes: Bcell_2853 or MetaCyc_GHTT_2939_MONOMER

Genes: Bcell_0516, Bcell_1879, Bcell_1880, MetaCyc_GHTT_561_MONOMER, MetaCyc_GHTT_1951_MONOMER, MetaCyc_GHTT_1952_MONOMER, Bcell_1881, Bcell_3274, MetaCyc_GHTT_3362_MONOMER, Bcell_1873, MetaCyc_GHTT_1945_MONOMER, Bcell_1878, MetaCyc_GHTT_1950_MONOMER, Bcell_0875, Bcell_1877, MetaCyc_GHTT_920_MONOMER, MetaCyc_GHTT_1949_MONOMER, Bcell_1876, MetaCyc_GHTT_81_MONOMER, MetaCyc_GHTT_1948_MONOMER, Bcell_1485, Bcell_1875, MetaCyc_GHTT_1947_MONOMER, Bcell_1486, MetaCyc_GHTT_1551_MONOMER, Bcell_1882, MetaCyc_GHTT_1954_MONOMER, Bcell_1883, MetaCyc_GHTT_1955_MONOMER, Bcell_1682, MetaCyc_GHTT_685_MONOMER, MetaCyc_GHTT_1753_MONOMER, Bcell_1568, MetaCyc_GHTT_1634_MONOMER, Bcell_2853, MetaCyc_GHTT_2939_MONOMER, Bcell_1874, MetaCyc_GHTT_2312_MONOMER, MetaCyc_GHTT_1946_MONOMER

Subsystem: Phenylalanine, tyrosine and tryptophan biosynthesis